A KEGG organism pathway
Organism: Eupeodes corollae (Eukaryotes > Animals > Insects > Diptera)
Derived from the reference map by orthology, which does not show that the pathway is active here.

Reaction sequence 1:
(1) Oxaloacetate + Acetyl-CoA => Citrate. Citrate + CoA <=> Acetyl-CoA + H2O + Oxaloacetate (R00351, EC 2.3.3.1). Catalysed by citrate synthase: kdn (129944542).
(2) Citrate => Isocitrate. Citrate <=> cis-Aconitate + H2O (R01325, EC 4.2.1.3). Catalysed by aconitate hydratase: 129943533, 129949329, 129952448. Then: Isocitrate <=> cis-Aconitate + H2O (R01900, EC 4.2.1.3). Catalysed by aconitate hydratase: 129943533, 129949329, 129952448. Alternatively: Citrate <=> Isocitrate (R01324, EC 4.2.1.3). Catalysed by aconitate hydratase: 129943533, 129949329, 129952448.
(3) Isocitrate => 2-Oxoglutarate. Isocitrate + NADP+ <=> Oxalosuccinate + NADPH + H+ (R01899, EC 1.1.1.42). Catalysed by isocitrate dehydrogenase: Idh (129945336). Then: Oxalosuccinate <=> 2-Oxoglutarate + CO2 (R00268, EC 1.1.1.42). Catalysed by isocitrate dehydrogenase: Idh. Alternatively: Isocitrate + NADP+ <=> 2-Oxoglutarate + CO2 + NADPH + H+ (R00267, EC 1.1.1.42). Catalysed by isocitrate dehydrogenase: Idh. Alternatively: Isocitrate + NAD+ <=> 2-Oxoglutarate + CO2 + NADH + H+ (R00709, EC 1.1.1.41). Catalysed by isocitrate dehydrogenase (NAD+): Idh3a (129940540), Idh3b (129940618), 129943289.

Further reactions:
3-Methyl-2-oxobutanoic acid <=> L-Valine. L-Valine + 2-Oxoglutarate <=> 3-Methyl-2-oxobutanoic acid + L-Glutamate (R01214, EC 2.6.1.42). Catalysed by branched-chain amino acid aminotransferase: Bcat (129946706).
(S)-3-Methyl-2-oxopentanoic acid <=> L-Isoleucine. L-Isoleucine + 2-Oxoglutarate <=> (S)-3-Methyl-2-oxopentanoic acid + L-Glutamate (R02199, EC 2.6.1.42). Catalysed by branched-chain amino acid aminotransferase: Bcat.
N-Acetylornithine => L-Ornithine. N-Acetylornithine + H2O <=> Acetate + L-Ornithine (R00669, EC 3.5.1.14). Catalysed by aminoacylase: 129941881, 129944221, 129947902.
2-Oxoglutarate <=> L-Glutamate. L-Alanine + 2-Oxoglutarate <=> Pyruvate + L-Glutamate (R00258, EC 2.6.1.2). Catalysed by alanine transaminase: 129944298.
Links 2-Oxoglutarate + L-Phenylalanine and L-Glutamate + Phenylpyruvate. L-Phenylalanine + 2-Oxoglutarate <=> Phenylpyruvate + L-Glutamate (R00694, EC 2.6.1.1). Catalysed by aspartate aminotransferase, cytoplasmic: Got1 (129946978); aspartate aminotransferase, mitochondrial: Got2 (129950015).
Links 2-Oxoglutarate + L-Tyrosine and L-Glutamate + 3-(4-Hydroxyphenyl)pyruvate. L-Tyrosine + 2-Oxoglutarate <=> 3-(4-Hydroxyphenyl)pyruvate + L-Glutamate (R00734, EC 2.6.1.1). Catalysed by aspartate aminotransferase, cytoplasmic: Got1; aspartate aminotransferase, mitochondrial: Got2.
2-Oxoglutarate => Succinyl-CoA. 2-Oxoglutarate + CoA + NAD+ <=> Succinyl-CoA + CO2 + NADH + H+ (R08549, EC 1.2.1.105). Catalysed by 2-oxoglutarate dehydrogenase E1 component: Nc73EF (129948247); dihydrolipoyl dehydrogenase: 129954258; 2-oxoglutarate dehydrogenase E2 component (dihydrolipoamide succinyltransferase): 129943090.
2-Oxoadipate => Glutaryl-CoA. 2-Oxoadipate + CoA + NAD+ <=> Glutaryl-CoA + CO2 + NADH + H+ (R01933, EC 1.2.1.-). Catalysed by dihydrolipoyl dehydrogenase: 129954258; 2-oxoglutarate dehydrogenase E2 component (dihydrolipoamide succinyltransferase): 129943090; 2-oxoadipate dehydrogenase E1 component: 129941603.
Pyruvate => Acetyl-CoA. Pyruvate + CoA + NAD+ <=> Acetyl-CoA + CO2 + NADH + H+ (R00209, EC 1.2.1.104). Catalysed by pyruvate dehydrogenase E1 component subunit alpha: 129944649, 129948233; pyruvate dehydrogenase E1 component subunit beta: Pdhb (129941199); dihydrolipoyl dehydrogenase: 129954258; pyruvate dehydrogenase E2 component (dihydrolipoyllysine-residue acetyltransferase): muc (129950176).
3-Methyl-2-oxobutanoic acid => 2-Methylpropanoyl-CoA. 3-Methyl-2-oxobutanoic acid + CoA + NAD+ <=> 2-Methylpropanoyl-CoA + CO2 + NADH + H+ (R01210, EC 1.2.1.25). Catalysed by 2-oxoisovalerate dehydrogenase E1 component subunit alpha: BckdhA (129941075); 2-oxoisovalerate dehydrogenase E1 component subunit beta: BckdhB (129951984); dihydrolipoyl dehydrogenase: 129954258; 2-oxoisovalerate dehydrogenase E2 component (dihydrolipoyl transacylase): Dbct (129946786).
2-Oxobutanoate <=> (S)-2-Aminobutanoate. (S)-2-Aminobutanoate + 2-Oxoglutarate <=> 2-Oxobutanoate + L-Glutamate (R10991, EC 2.6.1.42). Catalysed by branched-chain amino acid aminotransferase: Bcat.
2-Oxobutanoate <=> (S)-2-Aminobutanoate. L-Alanine + 2-Oxobutanoate <=> Pyruvate + (S)-2-Aminobutanoate (R10992, EC 2.6.1.44). Catalysed by alanine-glyoxylate transaminase / (R)-3-amino-2-methylpropionate-pyruvate transaminase: 129939156.
(S)-3-Methyl-2-oxopentanoic acid => (S)-2-Methylbutanoyl-CoA. (S)-3-Methyl-2-oxopentanoic acid + CoA + NAD+ <=> (S)-2-Methylbutanoyl-CoA + CO2 + NADH + H+ (R03171, EC 1.2.1.25). Catalysed by 2-oxoisovalerate dehydrogenase E1 component subunit alpha: BckdhA; 2-oxoisovalerate dehydrogenase E1 component subunit beta: BckdhB; dihydrolipoyl dehydrogenase: 129954258; 2-oxoisovalerate dehydrogenase E2 component (dihydrolipoyl transacylase): Dbct.
Oxaloacetate <=> L-Aspartate. L-Aspartate + 2-Oxoglutarate <=> Oxaloacetate + L-Glutamate (R00355, EC 2.6.1.1). Catalysed by aspartate aminotransferase, cytoplasmic: Got1; aspartate aminotransferase, mitochondrial: Got2.
4-Methyl-2-oxopentanoate <=> L-Leucine. L-Leucine + 2-Oxoglutarate <=> 4-Methyl-2-oxopentanoate + L-Glutamate (R01090, EC 2.6.1.42). Catalysed by branched-chain amino acid aminotransferase: Bcat.
4-Methyl-2-oxopentanoate => 3-Methylbutanoyl-CoA. 4-Methyl-2-oxopentanoate + CoA + NAD+ <=> 3-Methylbutanoyl-CoA + CO2 + NADH + H+ (R01651, EC 1.2.1.25). Catalysed by 2-oxoisovalerate dehydrogenase E1 component subunit alpha: BckdhA; 2-oxoisovalerate dehydrogenase E1 component subunit beta: BckdhB; dihydrolipoyl dehydrogenase: 129954258; 2-oxoisovalerate dehydrogenase E2 component (dihydrolipoyl transacylase): Dbct.
L-Alanine <=> Pyruvate. L-Alanine + Glyoxylate <=> Pyruvate + Glycine (R00369, EC 2.6.1.44). Catalysed by alanine-glyoxylate transaminase / (R)-3-amino-2-methylpropionate-pyruvate transaminase: 129939156; alanine-glyoxylate transaminase / serine-glyoxylate transaminase / serine-pyruvate transaminase: Agxt (129952021).
Links 2-Oxo-5-methylthiopentanoic acid and Homomethionine. 2-Oxo-5-methylthiopentanoic acid + L-Amino acid <=> Homomethionine + 2-Oxo acid (R08622, EC 2.6.1.-). Catalysed by branched-chain amino acid aminotransferase: Bcat.
Links 2-Oxo-6-methylthiohexanoic acid and Dihomomethionine. 2-Oxo-6-methylthiohexanoic acid + L-Amino acid <=> Dihomomethionine + 2-Oxo acid (R08626, EC 2.6.1.-). Catalysed by branched-chain amino acid aminotransferase: Bcat.

Name of this pathway: 2-Oxocarboxylic acid metabolism - Eupeodes corollae
KEGG pathway ecoe01210
Class: Pathway map

2-Oxocarboxylic acids, also called 2-oxo acids and alpha-keto acids, are the most elementary set of metabolites that includes pyruvate (2-oxopropanoate), 2-oxobutanoate, oxaloacetate (2-oxosuccinate) and 2-oxoglutarate. This diagram illustrates the architecture of chain extension and modification reaction modules for 2-oxocarboxylic acids. The chain extension module RM001 is a tricarboxylic pathway where acetyl-CoA derived carbon is used to extend the chain length by one. The chain modification modules RM002 (including RM032) and RM033, together with a reductive amination step (RC00006 or RC00036), generate basic and branched-chain amino acids, respectively. The modification module RM030 is used in the biosynthesis of glucosinolates, a class of plant secondary metabolites, for conversion to oxime followed by addition of thio-glucose moiety. Furthermore, the chain extension from 2-oxoadipate to 2-oxosuberate is followed by coenzyme B biosynthesis in methonogenic archaea.

Modules complete in this genome:
Citrate cycle, first carbon oxidation, oxaloacetate => 2-oxoglutarate (M00010)
Citrate cycle, second carbon oxidation, 2-oxoglutarate => oxaloacetate (M00011)
Pyruvate oxidation, pyruvate => acetyl-CoA (M00307)

Related pathways:
Citrate cycle (TCA cycle); Arginine biosynthesis; Alanine, aspartate and glutamate metabolism; Glycine, serine and threonine metabolism; Cysteine and methionine metabolism; Valine, leucine and isoleucine biosynthesis; Lysine degradation; Pyruvate metabolism; Propanoate metabolism
